Amino Acid Metabolism in an organism or community that the file does not name
Subsystem of NP_bin_35_pep (JianfengLiu1/Biohydrogen_GEMs_iMeta), a genome-scale metabolic model of an organism or community that the file does not name. It holds 30 reactions and 6 genes.
The model file names no subsystems; reactions are grouped by the subsystem or pathway that their identifiers have in BiGG, VMH, KEGG or MetaCyc, so a group may be only a fragment of its pathway.

reaction | equation | compartment | EC | gene rule | PMID
ACSERHS: O3-Acetyl-L-serine acetate-lyase (adding hydrogen sulfide) | O-Acetyl-L-serine + Reduced thioredoxin + Thiosulfate -> Acetate + L-Cysteine + Sulfite + Oxidized thioredoxin + H+ | cytosol | - | NP_bin_35_GM001768 | -
GLYCYSAP: Gly-Cys aminopeptidase | Gly-Cys + H2O <-> L-Cysteine + Glycine + H+ | cytosol | - | NP_bin_35_GM001827 | -
AMPEP1: Aminopeptidase | Gly asn L + H2O <-> L-Asparagine + Glycine | cytosol | - | NP_bin_35_GM001827 | -
AMPEP10: Aminopeptidase | Gly asp L + H2O <-> L-Aspartate + Glycine | cytosol | - | NP_bin_35_GM001827 | -
AMPEP13: Aminopeptidase | Ala L asp L + H2O <-> L-Alanine + L-Aspartate | cytosol | - | NP_bin_35_GM001827 | -
AMPEP12: Aminopeptidase | Ala-Gln + H2O <-> L-Alanine + L-Glutamine | cytosol | - | NP_bin_35_GM001827 | -
AMPEP14: Aminopeptidase | H2O + H+ + Met L ala L C8H16N2O3S <-> L-Alanine + L-Methionine | cytosol | - | NP_bin_35_GM001827 | -
AMPEP2: Aminopeptidase | Ala-L-Thr-L + H2O <-> L-Alanine + L-Threonine | cytosol | - | NP_bin_35_GM001827 | -
AMPEP4: Aminopeptidase | L-alanylglycine + H2O <-> L-Alanine + Glycine | cytosol | - | NP_bin_35_GM001827 | -
AMPEP5: Aminopeptidase | Ala L glu L + H2O <-> L-Alanine + L-Glutamate | cytosol | - | NP_bin_35_GM001827 | -
AMPEP7: Aminopeptidase | Ala-His + H2O <-> L-Alanine + L-Histidine | cytosol | - | NP_bin_35_GM001827 | -
AMPEP8: Aminopeptidase | Gly glu L + H2O <-> L-Glutamate + Glycine | cytosol | - | NP_bin_35_GM001827 | -
AMPEP9: Aminopeptidase | Gly-Met + H2O <-> Glycine + L-Methionine | cytosol | - | NP_bin_35_GM001827 | -
GLYLEUAP: Gly-Leu aminopeptidase | Gly-Leu + H2O <-> Glycine + L-Leucine + H+ | cytosol | - | NP_bin_35_GM001827 | -
GLYPHEAP: Gly-Phe aminopeptidase | Gly-Phe + H2O <-> Glycine + L-Phenylalanine + H+ | cytosol | - | NP_bin_35_GM001827 | -
GLYTYRAP: Gly-Try aminopeptidase | Gly-Tyr + H2O <-> Glycine + L-Tyrosine + H+ | cytosol | - | NP_bin_35_GM001827 | -
CBPS_1: Carbamoyl-phosphate synthase (glutamine-hydrolysing) | 2 ATP + L-Glutamine + H2O + Bicarbonate -> 2 ADP + Carbamoyl phosphate + L-Glutamate + 2 H+ + Phosphate | cytosol | - | NP_bin_35_GM001454 and NP_bin_35_GM001455 | -
PLPS_1: Pyridoxal-5-phosphate synthase | Glyceraldehyde 3-phosphate + L-Glutamine + D-Ribulose 5-phosphate -> L-Glutamate + 3 H2O + H+ + Phosphate + Pyridoxal 5'-phosphate | cytosol | - | - | -
AMPEP11: Aminopeptidase | Gly pro L C7H12N2O3 + H2O -> Glycine + H+ + L-Proline | cytosol | - | NP_bin_35_GM001827 | -
AMPEP15: Aminopeptidase | H2O + Proline-histidine-glutamine tripeptide -> L-Glutamate + L-Histidine + L-Proline | cytosol | - | NP_bin_35_GM001827 | -
AMPEP16: Aminopeptidase | H2O + Lysine-glutamine-glycine tripeptide -> L-Glutamate + Glycine + L-Lysine | cytosol | - | NP_bin_35_GM001827 | -
AMPEP17: Aminopeptidase | Glycine-glycine-glutamine tripeptide + H2O -> L-Glutamine + 2 Glycine | cytosol | - | NP_bin_35_GM001827 | -
AMPEP18: Aminopeptidase | H2O + Serine-glutamine-glycine tripeptide -> L-Glutamate + Glycine + L-Serine | cytosol | - | NP_bin_35_GM001827 | -
HSK_2: Homoserine kinase | ATP + L-Homoserine -> ADP + O-Phospho-L-homoserine + H+ | cytosol | - | - | -
LDAPAT: LL-diaminopimelate aminotransferase | LL-2,6-Diaminoheptanedioate + 2-Oxoglutarate -> L-Glutamate + H2O + H+ + 2,3,4,5-Tetrahydrodipicolinate | cytosol | 2.6.1.83 | NP_bin_35_GM001457 | -
P5CR2: Pyrroline-5-carboxylate reductas (NAD) | 1-Pyrroline-5-carboxylate + 2 H+ + NADH -> NAD+ + L-Proline | cytosol | - | - | -
PRATPP_1: Phosphoribosyl-ATP pyrophosphatase | H2O + 1-(5-Phosphoribosyl)-ATP -> Diphosphate + 1-(5-Phosphoribosyl)-AMP + H+ | cytosol | - | NP_bin_35_GM000648 | -
PTAILE: 2 oxobutanoyl coa phosphotransacetylation | 2-Methylbutanoyl-CoA + Phosphate -> 2 methylbutanoyl p + CoA | cytosol | - | - | -
ACKILE: 2 methylbutanoyl p acyl kinase | 2 methylbutanoyl p + ADP -> 2 methyl butanoic acid + ATP | cytosol | - | - | -
2MBAt6: 2 methylbutanoic acid transport H symport | 2 methyl butanoic acid [cytosol] + H+ [cytosol] <-> 2 methyl butanoic acid [extracellular space] + H+ [extracellular space] | several | - | - | -